# Metabolic pathways - Pseudomonas sessilinigenes (part 2 of 11)
KEGG pathway psep01100
Organism: Pseudomonas sessilinigenes (Prokaryotes > Bacteria > other Gammaproteobacteria > Pseudomonas)
Derived from the reference map by orthology, which does not show that the pathway is active here.

[De novo purine biosynthesis, PRPP + glutamine => IMP (module M00048, complete in this genome)]
(3) 5'-Phosphoribosylglycinamide <=> 5'-Phosphoribosyl-N-formylglycinamide. 10-Formyltetrahydrofolate + 5'-Phosphoribosylglycinamide <=> Tetrahydrofolate + 5'-Phosphoribosyl-N-formylglycinamide (R04325, EC 2.1.2.2). Catalysed by phosphoribosylglycinamide formyltransferase 1: C4K39_3433. Alternatively: Formate + ATP + 5'-Phosphoribosylglycinamide <=> ADP + Orthophosphate + 5'-Phosphoribosyl-N-formylglycinamide (R06974, EC 6.3.1.21). Catalysed by phosphoribosylglycinamide formyltransferase 2: C4K39_1093.
(4) 5'-Phosphoribosyl-N-formylglycinamide <=> 2-(Formamido)-N1-(5'-phosphoribosyl)acetamidine. ATP + 5'-Phosphoribosyl-N-formylglycinamide + L-Glutamine + H2O <=> ADP + Orthophosphate + 2-(Formamido)-N1-(5'-phosphoribosyl)acetamidine + L-Glutamate (R04463, EC 6.3.5.3). Catalysed by phosphoribosylformylglycinamidine synthase: C4K39_1080.
(5) 2-(Formamido)-N1-(5'-phosphoribosyl)acetamidine <=> Aminoimidazole ribotide. ATP + 2-(Formamido)-N1-(5'-phosphoribosyl)acetamidine <=> ADP + Orthophosphate + Aminoimidazole ribotide (R04208, EC 6.3.3.1). Catalysed by phosphoribosylformylglycinamidine cyclo-ligase: C4K39_3434.
(6) Aminoimidazole ribotide <=> 5-Carboxyamino-1-(5-phospho-D-ribosyl)imidazole. ATP + Aminoimidazole ribotide + HCO3- <=> ADP + Orthophosphate + 5-Carboxyamino-1-(5-phospho-D-ribosyl)imidazole (R07404, EC 6.3.4.18). Catalysed by 5-(carboxyamino)imidazole ribonucleotide synthase: C4K39_3535.
(7) 5-Carboxyamino-1-(5-phospho-D-ribosyl)imidazole <=> 1-(5-Phospho-D-ribosyl)-5-amino-4-imidazolecarboxylate (R07405, EC 5.4.99.18). Catalysed by 5-(carboxyamino)imidazole ribonucleotide mutase: C4K39_3534.
(8) 1-(5-Phospho-D-ribosyl)-5-amino-4-imidazolecarboxylate <=> 1-(5'-Phosphoribosyl)-5-amino-4-(N-succinocarboxamide)-imidazole. ATP + 1-(5-Phospho-D-ribosyl)-5-amino-4-imidazolecarboxylate + L-Aspartate <=> ADP + Orthophosphate + 1-(5'-Phosphoribosyl)-5-amino-4-(N-succinocarboxamide)-imidazole (R04591, EC 6.3.2.6). Catalysed by phosphoribosylaminoimidazole-succinocarboxamide synthase: C4K39_1499.
(9) 1-(5'-Phosphoribosyl)-5-amino-4-(N-succinocarboxamide)-imidazole <=> 1-(5'-Phosphoribosyl)-5-amino-4-imidazolecarboxamide. 1-(5'-Phosphoribosyl)-5-amino-4-(N-succinocarboxamide)-imidazole <=> Fumarate + 1-(5'-Phosphoribosyl)-5-amino-4-imidazolecarboxamide (R04559, EC 4.3.2.2). Catalysed by adenylosuccinate lyase: C4K39_5847.
(10) 1-(5'-Phosphoribosyl)-5-amino-4-imidazolecarboxamide <=> 1-(5'-Phosphoribosyl)-5-formamido-4-imidazolecarboxamide. 10-Formyltetrahydrofolate + 1-(5'-Phosphoribosyl)-5-amino-4-imidazolecarboxamide <=> Tetrahydrofolate + 1-(5'-Phosphoribosyl)-5-formamido-4-imidazolecarboxamide (R04560, EC 2.1.2.3). Catalysed by phosphoribosylaminoimidazolecarboxamide formyltransferase / IMP cyclohydrolase: C4K39_0656.
(11) 1-(5'-Phosphoribosyl)-5-formamido-4-imidazolecarboxamide <=> IMP. IMP + H2O <=> 1-(5'-Phosphoribosyl)-5-formamido-4-imidazolecarboxamide (R01127, EC 3.5.4.10). Catalysed by phosphoribosylaminoimidazolecarboxamide formyltransferase / IMP cyclohydrolase: C4K39_0656.

[Pentose phosphate pathway (Pentose phosphate cycle) (module M00004, complete in this genome)]
(1) beta-D-Glucose 6-phosphate <=> D-Glucono-1,5-lactone 6-phosphate. beta-D-Glucose 6-phosphate + NADP+ <=> D-Glucono-1,5-lactone 6-phosphate + NADPH + H+ (R02736, EC 1.1.1.363, 1.1.1.49). Catalysed by glucose-6-phosphate 1-dehydrogenase: C4K39_3267, C4K39_5148. Alternatively: beta-D-Glucose 6-phosphate + NAD+ <=> D-Glucono-1,5-lactone 6-phosphate + NADH + H+ (R10907, EC 1.1.1.363). Catalysed by glucose-6-phosphate 1-dehydrogenase: C4K39_3267, C4K39_5148.
(2) D-Glucono-1,5-lactone 6-phosphate <=> 6-Phospho-D-gluconate. D-Glucono-1,5-lactone 6-phosphate + H2O <=> 6-Phospho-D-gluconate (R02035, EC 3.1.1.31). Catalysed by 6-phosphogluconolactonase: C4K39_3268; 6-phosphogluconolactonase: C4K39_2817.
(3) 6-Phospho-D-gluconate <=> D-Ribulose 5-phosphate. 6-Phospho-D-gluconate + NADP+ <=> D-Ribulose 5-phosphate + CO2 + NADPH + H+ (R01528, EC 1.1.1.44). Catalysed by 6-phosphogluconate dehydrogenase: C4K39_5149. Alternatively: 6-Phospho-D-gluconate + NAD+ <=> D-Ribulose 5-phosphate + CO2 + NADH + H+ (R10221, EC 1.1.1.343). Catalysed by 6-phosphogluconate dehydrogenase: C4K39_5149.
(4) D-Ribulose 5-phosphate <=> D-Xylulose 5-phosphate (R01529, EC 5.1.3.1). Catalysed by ribulose-phosphate 3-epimerase: C4K39_4040.
(5) From the product of step 3: D-Ribulose 5-phosphate <=> D-Ribose 5-phosphate. D-Ribose 5-phosphate <=> D-Ribulose 5-phosphate (R01056, EC 5.3.1.6). Catalysed by ribose 5-phosphate isomerase A: C4K39_3756.
(6) D-Ribose 5-phosphate + D-Xylulose 5-phosphate <=> Sedoheptulose 7-phosphate + D-Glyceraldehyde 3-phosphate. Sedoheptulose 7-phosphate + D-Glyceraldehyde 3-phosphate <=> D-Ribose 5-phosphate + D-Xylulose 5-phosphate (R01641, EC 2.2.1.1). Catalysed by transketolase: C4K39_3880.
(7) Sedoheptulose 7-phosphate + D-Glyceraldehyde 3-phosphate <=> D-Erythrose 4-phosphate + D-Fructose 6-phosphate (R08575, EC 2.2.1.2). Catalysed by transaldolase: C4K39_2077.
(8) D-Erythrose 4-phosphate + D-Xylulose 5-phosphate <=> D-Fructose 6-phosphate + D-Glyceraldehyde 3-phosphate. D-Fructose 6-phosphate + D-Glyceraldehyde 3-phosphate <=> D-Erythrose 4-phosphate + D-Xylulose 5-phosphate (R01067, EC 2.2.1.1). Catalysed by transketolase: C4K39_3880.
(9) D-Fructose 6-phosphate <=> alpha-D-Glucose 6-phosphate. alpha-D-Glucose 6-phosphate <=> D-Fructose 6-phosphate (R13199, EC 5.3.1.9). Catalysed by glucose-6-phosphate isomerase: C4K39_4373.
(10) alpha-D-Glucose 6-phosphate <=> beta-D-Glucose 6-phosphate (R02739, EC 5.1.3.15, 5.3.1.9). Catalysed by glucose-6-phosphate 1-epimerase: C4K39_3538; glucose-6-phosphate isomerase: C4K39_4373.

[Valine/isoleucine biosynthesis, pyruvate => valine / 2-oxobutanoate => isoleucine (module M00019, complete in this genome)]
(1) Pyruvate <=> (S)-2-Acetolactate. (S)-2-Acetolactate + CO2 <=> 2 Pyruvate (R00226, EC 2.2.1.6). Catalysed by acetolactate synthase I/II/III large subunit: C4K39_4397, C4K39_4614, C4K39_4813; acetolactate synthase I/III small subunit: C4K39_4398.
(2) (S)-2-Acetolactate <=> 3-Hydroxy-3-methyl-2-oxobutanoic acid (R05071, EC 1.1.1.86). Catalysed by ketol-acid reductoisomerase: C4K39_4399.
(3) 3-Hydroxy-3-methyl-2-oxobutanoic acid => (R)-2,3-Dihydroxy-3-methylbutanoate. (R)-2,3-Dihydroxy-3-methylbutanoate + NADP+ <=> 3-Hydroxy-3-methyl-2-oxobutanoic acid + NADPH + H+ (R04440, EC 1.1.1.86). Catalysed by ketol-acid reductoisomerase: C4K39_4399.
  Alternative to steps 2-3: (S)-2-Acetolactate => (R)-2,3-Dihydroxy-3-methylbutanoate. (R)-2,3-Dihydroxy-3-methylbutanoate + NADP+ <=> (S)-2-Acetolactate + NADPH + H+ (R04439, EC 1.1.1.86). Catalysed by ketol-acid reductoisomerase: C4K39_4399.
(4) (R)-2,3-Dihydroxy-3-methylbutanoate <=> 3-Methyl-2-oxobutanoic acid. (R)-2,3-Dihydroxy-3-methylbutanoate <=> 3-Methyl-2-oxobutanoic acid + H2O (R04441, EC 4.2.1.9). Catalysed by dihydroxy-acid dehydratase: C4K39_3789.
(5) 3-Methyl-2-oxobutanoic acid <=> L-Valine. L-Valine + 2-Oxoglutarate <=> 3-Methyl-2-oxobutanoic acid + L-Glutamate (R01214, EC 2.6.1.42). Catalysed by branched-chain amino acid aminotransferase: C4K39_2456.
(6) New starting compound: 2-Oxobutanoate <=> (S)-2-Aceto-2-hydroxybutanoate. Pyruvate + 2-Oxobutanoate <=> (S)-2-Aceto-2-hydroxybutanoate + CO2 (R08648, EC 2.2.1.6). Catalysed by acetolactate synthase I/II/III large subunit: C4K39_4397, C4K39_4614, C4K39_4813; acetolactate synthase I/III small subunit: C4K39_4398.
(7) (S)-2-Aceto-2-hydroxybutanoate <=> (R)-3-Hydroxy-3-methyl-2-oxopentanoate (R05069, EC 1.1.1.86). Catalysed by ketol-acid reductoisomerase: C4K39_4399.
(8) (R)-3-Hydroxy-3-methyl-2-oxopentanoate => (R)-2,3-Dihydroxy-3-methylpentanoate. (R)-2,3-Dihydroxy-3-methylpentanoate + NADP+ <=> (R)-3-Hydroxy-3-methyl-2-oxopentanoate + NADPH + H+ (R05068, EC 1.1.1.86). Catalysed by ketol-acid reductoisomerase: C4K39_4399.
(9) (R)-2,3-Dihydroxy-3-methylpentanoate <=> (S)-3-Methyl-2-oxopentanoic acid. (R)-2,3-Dihydroxy-3-methylpentanoate <=> (S)-3-Methyl-2-oxopentanoic acid + H2O (R05070, EC 4.2.1.9). Catalysed by dihydroxy-acid dehydratase: C4K39_3789.
(10) (S)-3-Methyl-2-oxopentanoic acid <=> L-Isoleucine. L-Isoleucine + 2-Oxoglutarate <=> (S)-3-Methyl-2-oxopentanoic acid + L-Glutamate (R02199, EC 2.6.1.42). Catalysed by branched-chain amino acid aminotransferase: C4K39_2456.

[Heme biosynthesis, plants and bacteria, glutamate => heme (module M00121, complete in this genome)]
(1) L-Glutamate <=> L-Glutamyl-tRNA(Glu). tRNA(Glu) + L-Glutamate + ATP <=> L-Glutamyl-tRNA(Glu) + Diphosphate + AMP (R05578, EC 6.1.1.17). Catalysed by glutamyl-tRNA synthetase: C4K39_2096.
(2) L-Glutamyl-tRNA(Glu) <=> (S)-4-Amino-5-oxopentanoate. L-Glutamyl-tRNA(Glu) + NADPH + H+ <=> (S)-4-Amino-5-oxopentanoate + tRNA(Glu) + NADP+ (R04109, EC 1.2.1.70). Catalysed by glutamyl-tRNA reductase: C4K39_4485.
(3) (S)-4-Amino-5-oxopentanoate <=> 5-Aminolevulinate. 5-Aminolevulinate <=> (S)-4-Amino-5-oxopentanoate (R02272, EC 5.4.3.8). Catalysed by glutamate-1-semialdehyde 2,1-aminomutase: C4K39_2946, C4K39_4220.
(4) 5-Aminolevulinate <=> Porphobilinogen. 2 5-Aminolevulinate <=> Porphobilinogen + 2 H2O (R00036, EC 4.2.1.24). Catalysed by porphobilinogen synthase: C4K39_2195, C4K39_3682.
(5) Porphobilinogen <=> Hydroxymethylbilane. 4 Porphobilinogen + H2O <=> Hydroxymethylbilane + 4 Ammonia (R00084, EC 2.5.1.61). Catalysed by hydroxymethylbilane synthase: C4K39_3662.
(6) Hydroxymethylbilane <=> Uroporphyrinogen III. Hydroxymethylbilane <=> Uroporphyrinogen III + H2O (R03165, EC 4.2.1.75). Catalysed by uroporphyrinogen-III synthase: C4K39_3663.
(7) Uroporphyrinogen III <=> Coproporphyrinogen III. Uroporphyrinogen III <=> Coproporphyrinogen III + 4 CO2 (R03197, EC 4.1.1.37). Catalysed by uroporphyrinogen decarboxylase: C4K39_0459.
(8) Coproporphyrinogen III <=> Protoporphyrinogen IX. Coproporphyrinogen III + Oxygen <=> Protoporphyrinogen IX + 2 CO2 + 2 H2O (R03220, EC 1.3.3.3). Catalysed by coproporphyrinogen III oxidase: C4K39_0029. Alternatively: Coproporphyrinogen III + 2 S-Adenosyl-L-methionine <=> Protoporphyrinogen IX + 2 CO2 + 2 L-Methionine + 2 5'-Deoxyadenosine (R06895, EC 1.3.98.3). Catalysed by oxygen-independent coproporphyrinogen III oxidase: C4K39_2012, C4K39_2861.
(9) Protoporphyrinogen IX <=> Protoporphyrin. Protoporphyrinogen IX + 3 Acceptor <=> Protoporphyrin + 3 Reduced acceptor (R12605, EC 1.3.99.-). Catalysed by protoporphyrinogen IX oxidase: C4K39_4054.
(10) Protoporphyrin <=> Heme. Protoporphyrin + Fe2+ <=> Heme + 2 H+ (R00310, EC 4.98.1.1). Catalysed by protoporphyrin/coproporphyrin ferrochelatase: C4K39_4504.

[Histidine biosynthesis, PRPP => histidine (module M00026, complete in this genome)]
(1) 5-Phospho-alpha-D-ribose 1-diphosphate <=> 1-(5-Phospho-D-ribosyl)-ATP. 1-(5-Phospho-D-ribosyl)-ATP + Diphosphate <=> ATP + 5-Phospho-alpha-D-ribose 1-diphosphate (R01071, EC 2.4.2.17). Catalysed by ATP phosphoribosyltransferase: C4K39_0944; ATP phosphoribosyltransferase regulatory subunit: C4K39_0565.
(2) 1-(5-Phospho-D-ribosyl)-ATP <=> Phosphoribosyl-AMP. 1-(5-Phospho-D-ribosyl)-ATP + H2O <=> Phosphoribosyl-AMP + Diphosphate (R04035, EC 3.6.1.31). Catalysed by phosphoribosyl-ATP pyrophosphohydrolase: C4K39_0426.
(3) Phosphoribosyl-AMP <=> 5-(5-Phospho-D-ribosylaminoformimino)-1-(5-phosphoribosyl)-imidazole-4-carboxamide. Phosphoribosyl-AMP + H2O <=> 5-(5-Phospho-D-ribosylaminoformimino)-1-(5-phosphoribosyl)-imidazole-4-carboxamide (R04037, EC 3.5.4.19). Catalysed by phosphoribosyl-AMP cyclohydrolase: C4K39_0427, C4K39_3482.
(4) 5-(5-Phospho-D-ribosylaminoformimino)-1-(5-phosphoribosyl)-imidazole-4-carboxamide <=> N-(5'-Phospho-D-1'-ribulosylformimino)-5-amino-1-(5''-phospho-D-ribosyl)-4-imidazolecarboxamide (R04640, EC 5.3.1.16). Catalysed by phosphoribosylformimino-5-aminoimidazole carboxamide ribotide isomerase: C4K39_0375.
(5) N-(5'-Phospho-D-1'-ribulosylformimino)-5-amino-1-(5''-phospho-D-ribosyl)-4-imidazolecarboxamide <=> D-erythro-1-(Imidazol-4-yl)glycerol 3-phosphate. N-(5'-Phospho-D-1'-ribulosylformimino)-5-amino-1-(5''-phospho-D-ribosyl)-4-imidazolecarboxamide + L-Glutamine <=> D-erythro-1-(Imidazol-4-yl)glycerol 3-phosphate + 1-(5'-Phosphoribosyl)-5-amino-4-imidazolecarboxamide + L-Glutamate (R04558, EC 4.3.2.10). Catalysed by imidazole glycerol-phosphate synthase subunit HisF: C4K39_0376; imidazole glycerol-phosphate synthase subunit HisH: C4K39_0373.
(6) D-erythro-1-(Imidazol-4-yl)glycerol 3-phosphate <=> 3-(Imidazol-4-yl)-2-oxopropyl phosphate. D-erythro-1-(Imidazol-4-yl)glycerol 3-phosphate <=> 3-(Imidazol-4-yl)-2-oxopropyl phosphate + H2O (R03457, EC 4.2.1.19). Catalysed by imidazoleglycerol-phosphate dehydratase: C4K39_0372.
(7) 3-(Imidazol-4-yl)-2-oxopropyl phosphate <=> L-Histidinol phosphate. L-Histidinol phosphate + 2-Oxoglutarate <=> 3-(Imidazol-4-yl)-2-oxopropyl phosphate + L-Glutamate (R03243, EC 2.6.1.9). Catalysed by histidinol-phosphate aminotransferase: C4K39_0193, C4K39_0947, C4K39_4007, C4K39_6244.
(8) L-Histidinol phosphate <=> L-Histidinol. L-Histidinol phosphate + H2O <=> L-Histidinol + Orthophosphate (R03013, EC 3.1.3.15). Catalysed by histidinol-phosphatase: C4K39_3761, C4K39_6322.
(9) L-Histidinol <=> L-Histidinal. L-Histidinol + NAD+ <=> L-Histidinal + NADH + H+ (R03012, EC 1.1.1.23). Catalysed by histidinol dehydrogenase: C4K39_0946.
(10) L-Histidinal <=> L-Histidine. L-Histidinal + H2O + NAD+ <=> L-Histidine + NADH + H+ (R01163, EC 1.1.1.23). Catalysed by histidinol dehydrogenase: C4K39_0946.

[Lysine biosynthesis, succinyl-DAP pathway, aspartate => lysine (module M00016, complete in this genome)]
(1) L-Aspartate <=> 4-Phospho-L-aspartate. ATP + L-Aspartate <=> ADP + 4-Phospho-L-aspartate (R00480, EC 2.7.2.4). Catalysed by aspartate kinase: C4K39_3369.
(2) 4-Phospho-L-aspartate <=> L-Aspartate 4-semialdehyde. L-Aspartate 4-semialdehyde + Orthophosphate + NADP+ <=> 4-Phospho-L-aspartate + NADPH + H+ (R02291, EC 1.2.1.11). Catalysed by aspartate-semialdehyde dehydrogenase: C4K39_2112.
(3) L-Aspartate 4-semialdehyde <=> (2S,4S)-4-Hydroxy-2,3,4,5-tetrahydrodipicolinate. L-Aspartate 4-semialdehyde + Pyruvate <=> (2S,4S)-4-Hydroxy-2,3,4,5-tetrahydrodipicolinate + H2O (R10147, EC 4.3.3.7). Catalysed by 4-hydroxy-tetrahydrodipicolinate synthase: C4K39_1438, C4K39_1496, C4K39_2764.
(4) (2S,4S)-4-Hydroxy-2,3,4,5-tetrahydrodipicolinate <=> 2,3,4,5-Tetrahydrodipicolinate. 2,3,4,5-Tetrahydrodipicolinate + NAD+ + H2O <=> (2S,4S)-4-Hydroxy-2,3,4,5-tetrahydrodipicolinate + NADH + H+ (R04198, EC 1.17.1.8). Catalysed by 4-hydroxy-tetrahydrodipicolinate reductase: C4K39_0822. Alternatively: 2,3,4,5-Tetrahydrodipicolinate + NADP+ + H2O <=> (2S,4S)-4-Hydroxy-2,3,4,5-tetrahydrodipicolinate + NADPH + H+ (R04199, EC 1.17.1.8). Catalysed by 4-hydroxy-tetrahydrodipicolinate reductase: C4K39_0822.
(5) 2,3,4,5-Tetrahydrodipicolinate <=> N-Succinyl-2-L-amino-6-oxoheptanedioate. Succinyl-CoA + 2,3,4,5-Tetrahydrodipicolinate + H2O <=> CoA + N-Succinyl-2-L-amino-6-oxoheptanedioate (R04365, EC 2.3.1.117). Catalysed by 2,3,4,5-tetrahydropyridine-2,6-dicarboxylate N-succinyltransferase: C4K39_1174.
(6) N-Succinyl-2-L-amino-6-oxoheptanedioate <=> N-Succinyl-LL-2,6-diaminoheptanedioate. N-Succinyl-LL-2,6-diaminoheptanedioate + 2-Oxoglutarate <=> N-Succinyl-2-L-amino-6-oxoheptanedioate + L-Glutamate (R04475, EC 2.6.1.17). Catalysed by acetylornithine/N-succinyldiaminopimelate aminotransferase: C4K39_2374, C4K39_3994; N-succinyldiaminopimelate aminotransferase: C4K39_1177.
(7) N-Succinyl-LL-2,6-diaminoheptanedioate <=> LL-2,6-Diaminoheptanedioate. N-Succinyl-LL-2,6-diaminoheptanedioate + H2O <=> Succinate + LL-2,6-Diaminoheptanedioate (R02734, EC 3.5.1.18). Catalysed by succinyl-diaminopimelate desuccinylase: C4K39_1169.
(8) LL-2,6-Diaminoheptanedioate <=> meso-2,6-Diaminoheptanedioate (R02735, EC 5.1.1.7). Catalysed by diaminopimelate epimerase: C4K39_2465, C4K39_3649, C4K39_5967.
(9) meso-2,6-Diaminoheptanedioate <=> L-Lysine. meso-2,6-Diaminoheptanedioate <=> L-Lysine + CO2 (R00451, EC 4.1.1.20). Catalysed by diaminopimelate decarboxylase: C4K39_2223, C4K39_3650.

[Cobalamin biosynthesis, cobyrinate a,c-diamide => cobalamin (module M00122, complete in this genome)]
(1) Cob(II)yrinate a,c diamide <=> Adenosyl cobyrinate a,c diamide. 2 ATP + 2 Cob(II)yrinate a,c diamide + [Reduced NADPH---hemoprotein reductase] <=> 2 Triphosphate + 2 Adenosyl cobyrinate a,c diamide + [Oxidized NADPH---hemoprotein reductase] (R12184, EC 2.5.1.17). Catalysed by cob(I)alamin adenosyltransferase: C4K39_4848; cob(I)alamin adenosyltransferase: C4K39_6365.
(2) Adenosyl cobyrinate a,c diamide <=> Adenosyl cobyrinate hexaamide. Adenosyl cobyrinate a,c diamide + 4 L-Glutamine + 4 ATP + 4 H2O <=> Adenosyl cobyrinate hexaamide + 4 L-Glutamate + 4 Orthophosphate + 4 ADP (R05225, EC 6.3.5.10). Catalysed by adenosylcobyric acid synthase: C4K39_6360.
(3) Adenosyl cobyrinate hexaamide <=> Adenosyl cobinamide. ATP + Adenosyl cobyrinate hexaamide + (R)-1-Aminopropan-2-ol <=> ADP + Orthophosphate + Adenosyl cobinamide (R07302, EC 6.3.1.10). Catalysed by cobalamin biosynthesis protein CobC: C4K39_6361; adenosylcobinamide-phosphate synthase: C4K39_6362.
(4) Adenosyl cobinamide <=> Adenosyl cobinamide phosphate. Adenosyl cobinamide + ATP <=> Adenosyl cobinamide phosphate + ADP (R05221, EC 2.7.1.156). Catalysed by adenosylcobinamide kinase / adenosylcobinamide-phosphate guanylyltransferase: C4K39_6359. Alternatively: Adenosyl cobinamide + GTP <=> Adenosyl cobinamide phosphate + GDP (R06558, EC 2.7.1.156). Catalysed by adenosylcobinamide kinase / adenosylcobinamide-phosphate guanylyltransferase: C4K39_6359.
  Alternative to steps 3-4: Adenosyl cobyrinate hexaamide <=> Adenosyl cobinamide phosphate. Adenosyl cobyrinate hexaamide + D-1-Aminopropan-2-ol O-phosphate + ATP <=> Adenosyl cobinamide phosphate + ADP + Orthophosphate (R06529, EC 6.3.1.10). Catalysed by cobalamin biosynthesis protein CobC: C4K39_6361; adenosylcobinamide-phosphate synthase: C4K39_6362.
(5) Adenosyl cobinamide phosphate <=> Adenosine-GDP-cobinamide. Adenosyl cobinamide phosphate + GTP <=> Adenosine-GDP-cobinamide + Diphosphate (R05222, EC 2.7.7.62). Catalysed by adenosylcobinamide kinase / adenosylcobinamide-phosphate guanylyltransferase: C4K39_6359.
(6) New starting compound: Dimethylbenzimidazole <=> N1-(5-Phospho-alpha-D-ribosyl)-5,6-dimethylbenzimidazole. Nicotinate D-ribonucleotide + Dimethylbenzimidazole <=> Nicotinate + N1-(5-Phospho-alpha-D-ribosyl)-5,6-dimethylbenzimidazole + H+ (R04148, EC 2.4.2.21). Catalysed by nicotinate-nucleotide--dimethylbenzimidazole phosphoribosyltransferase: C4K39_6358.
(7) N1-(5-Phospho-alpha-D-ribosyl)-5,6-dimethylbenzimidazole <=> alpha-Ribazole. N1-(5-Phospho-alpha-D-ribosyl)-5,6-dimethylbenzimidazole + H2O <=> alpha-Ribazole + Orthophosphate (R04594, EC 3.1.3.73). Catalysed by alpha-ribazole phosphatase: C4K39_6357.
(8) Adenosine-GDP-cobinamide + alpha-Ribazole <=> Cobamide coenzyme. Cobamide coenzyme + GMP <=> Adenosine-GDP-cobinamide + alpha-Ribazole (R05223, EC 2.7.8.26). Catalysed by adenosylcobinamide-GDP ribazoletransferase: C4K39_6356.

[Lysine degradation, bacteria, L-lysine => glutarate => succinate/acetyl-CoA (module M00957, complete in this genome)]
(1) L-Lysine <=> 5-Aminopentanamide. L-Lysine + Oxygen <=> 5-Aminopentanamide + CO2 + H2O (R00449, EC 1.13.12.2). Catalysed by lysine 2-monooxygenase: C4K39_4005.
(2) 5-Aminopentanamide <=> 5-Aminopentanoate. 5-Aminopentanamide + H2O <=> 5-Aminopentanoate + Ammonia (R02273, EC 3.5.1.30). Catalysed by 5-aminopentanamidase: C4K39_4004.
(3) 5-Aminopentanoate <=> 5-Oxopentanoate. 5-Aminopentanoate + 2-Oxoglutarate <=> 5-Oxopentanoate + L-Glutamate (R02274, EC 2.6.1.48). Catalysed by 4-aminobutyrate aminotransferase / (S)-3-amino-2-methylpropionate transaminase / 5-aminovalerate transaminase: C4K39_4742; 5-aminovalerate/4-aminobutyrate aminotransferase: C4K39_0191.
(4) 5-Oxopentanoate <=> Glutarate. 5-Oxopentanoate + NAD+ + H2O <=> Glutarate + NADH + H+ (R02401, EC 1.2.1.20). Catalysed by succinate-semialdehyde dehydrogenase / glutarate-semialdehyde dehydrogenase: C4K39_0189.
(5) Glutarate + 2-Oxoglutarate <=> (S)-2-Hydroxyglutarate + Succinate. Reaction R12216. No gene is listed for this step.
(6) (S)-2-Hydroxyglutarate <=> 2-Oxoglutarate. (S)-2-Hydroxyglutarate + Quinone <=> 2-Oxoglutarate + Hydroquinone (R12217, EC 1.1.5.13). Catalysed by (S)-2-hydroxyglutarate dehydrogenase: C4K39_2340.
(7) From the product of step 4: Glutarate <=> Glutaryl-CoA. Glutarate + Succinyl-CoA <=> Glutaryl-CoA + Succinate (R13035, EC 2.8.3.-). Catalysed by glutaryl-CoA transferase: C4K39_0126.
(8) Glutaryl-CoA <=> Crotonoyl-CoA. Glutaryl-CoA + Electron-transferring flavoprotein <=> Crotonoyl-CoA + Reduced electron-transferring flavoprotein + CO2 (R02488, EC 1.3.8.6). Catalysed by glutaryl-CoA dehydrogenase: C4K39_0125.
(9) Crotonoyl-CoA <=> (S)-3-Hydroxybutanoyl-CoA. Reaction R03026 (C4K39_5074, C4K39_1911, C4K39_2042, C4K39_4993), as in step 26 of module M00087.
(10) (S)-3-Hydroxybutanoyl-CoA <=> Acetoacetyl-CoA. Reaction R01975 (C4K39_1911, C4K39_2042, C4K39_4993), as in step 27 of module M00087.
(11) Acetoacetyl-CoA <=> Acetyl-CoA. Reaction R00238 (C4K39_1910, C4K39_2225, C4K39_2914, C4K39_3006, C4K39_3070, C4K39_4991, C4K39_5076, C4K39_5605, C4K39_2043, C4K39_6264), as in step 28 of module M00087.

[Riboflavin biosynthesis, plants and bacteria, GTP => riboflavin/FMN/FAD (module M00125, complete in this genome)]
(1) GTP <=> 2,5-Diamino-6-(5-phospho-D-ribosylamino)pyrimidin-4(3H)-one. GTP + 4 H2O <=> Formate + 2,5-Diamino-6-(5-phospho-D-ribosylamino)pyrimidin-4(3H)-one + 2 Orthophosphate (R00425, EC 3.5.4.25). Catalysed by GTP cyclohydrolase II: C4K39_4154; 3,4-dihydroxy 2-butanone 4-phosphate synthase / GTP cyclohydrolase II: C4K39_4148.
(2) 2,5-Diamino-6-(5-phospho-D-ribosylamino)pyrimidin-4(3H)-one <=> 5-Amino-6-(5'-phosphoribosylamino)uracil. 2,5-Diamino-6-(5-phospho-D-ribosylamino)pyrimidin-4(3H)-one + H2O <=> 5-Amino-6-(5'-phosphoribosylamino)uracil + Ammonia (R03459, EC 3.5.4.26). Catalysed by diaminohydroxyphosphoribosylaminopyrimidine deaminase / 5-amino-6-(5-phosphoribosylamino)uracil reductase: C4K39_4146.
(3) 5-Amino-6-(5'-phosphoribosylamino)uracil <=> 5-Amino-6-(5'-phospho-D-ribitylamino)uracil. 5-Amino-6-(5'-phospho-D-ribitylamino)uracil + NADP+ <=> 5-Amino-6-(5'-phosphoribosylamino)uracil + NADPH + H+ (R03458, EC 1.1.1.193). Catalysed by diaminohydroxyphosphoribosylaminopyrimidine deaminase / 5-amino-6-(5-phosphoribosylamino)uracil reductase: C4K39_4146.
(4) 5-Amino-6-(5'-phospho-D-ribitylamino)uracil <=> 5-Amino-6-(1-D-ribitylamino)uracil. 5-Amino-6-(5'-phospho-D-ribitylamino)uracil + H2O <=> 5-Amino-6-(1-D-ribitylamino)uracil + Orthophosphate (R07280, EC 3.1.3.104). Catalysed by FMN hydrolase / 5-amino-6-(5-phospho-D-ribitylamino)uracil phosphatase: C4K39_3646.
(5) New starting compound: D-Ribulose 5-phosphate <=> L-3,4-Dihydroxybutan-2-one 4-phosphate. D-Ribulose 5-phosphate <=> L-3,4-Dihydroxybutan-2-one 4-phosphate + Formate (R07281, EC 4.1.99.12). Catalysed by 3,4-dihydroxy 2-butanone 4-phosphate synthase / GTP cyclohydrolase II: C4K39_4148.
(6) 5-Amino-6-(1-D-ribitylamino)uracil + L-3,4-Dihydroxybutan-2-one 4-phosphate <=> 6,7-Dimethyl-8-(D-ribityl)lumazine. 5-Amino-6-(1-D-ribitylamino)uracil + L-3,4-Dihydroxybutan-2-one 4-phosphate <=> 6,7-Dimethyl-8-(D-ribityl)lumazine + 2 H2O + Orthophosphate (R04457, EC 2.5.1.78). Catalysed by 6,7-dimethyl-8-ribityllumazine synthase: C4K39_3366, C4K39_4149.
(7) 6,7-Dimethyl-8-(D-ribityl)lumazine <=> Riboflavin. 2 6,7-Dimethyl-8-(D-ribityl)lumazine <=> Riboflavin + 5-Amino-6-(1-D-ribitylamino)uracil (R00066, EC 2.5.1.9). Catalysed by riboflavin synthase: C4K39_4147.
(8) Riboflavin <=> FMN. ATP + Riboflavin <=> ADP + FMN (R00549, EC 2.7.1.26). Catalysed by riboflavin kinase / FMN adenylyltransferase: C4K39_4333.
(9) FMN <=> FAD. ATP + FMN <=> Diphosphate + FAD (R00161, EC 2.7.7.2). Catalysed by riboflavin kinase / FMN adenylyltransferase: C4K39_4333.

[Leucine degradation, leucine => acetoacetate + acetyl-CoA (module M00036, complete in this genome)]
(1) L-Leucine <=> 4-Methyl-2-oxopentanoate. L-Leucine + 2-Oxoglutarate <=> 4-Methyl-2-oxopentanoate + L-Glutamate (R01090, EC 2.6.1.42). Catalysed by branched-chain amino acid aminotransferase: C4K39_2456.
(2) 4-Methyl-2-oxopentanoate + Enzyme N6-(lipoyl)lysine => [Dihydrolipoyllysine-residue (2-methylpropanoyl)transferase] S-(3-methylbutanoyl)dihydrolipoyllysine. 4-Methyl-2-oxopentanoate + Thiamin diphosphate <=> 3-Methyl-1-hydroxybutyl-ThPP + CO2 (R07601, EC 1.2.4.4). Catalysed by 2-oxoisovalerate dehydrogenase E1 component subunit alpha: C4K39_2460; 2-oxoisovalerate dehydrogenase E1 component subunit beta: C4K39_2459. Then: 3-Methyl-1-hydroxybutyl-ThPP + Enzyme N6-(lipoyl)lysine <=> [Dihydrolipoyllysine-residue (2-methylpropanoyl)transferase] S-(3-methylbutanoyl)dihydrolipoyllysine + Thiamin diphosphate (R07602, EC 1.2.4.4). Catalysed by 2-oxoisovalerate dehydrogenase E1 component subunit alpha: C4K39_2460; 2-oxoisovalerate dehydrogenase E1 component subunit beta: C4K39_2459.
(3) [Dihydrolipoyllysine-residue (2-methylpropanoyl)transferase] S-(3-methylbutanoyl)dihydrolipoyllysine <=> 3-Methylbutanoyl-CoA + Enzyme N6-(dihydrolipoyl)lysine. 3-Methylbutanoyl-CoA + Enzyme N6-(dihydrolipoyl)lysine <=> CoA + [Dihydrolipoyllysine-residue (2-methylpropanoyl)transferase] S-(3-methylbutanoyl)dihydrolipoyllysine (R04097, EC 2.3.1.168). Catalysed by 2-oxoisovalerate dehydrogenase E2 component (dihydrolipoyl transacylase): C4K39_2458.
(4) Enzyme N6-(dihydrolipoyl)lysine <=> Enzyme N6-(lipoyl)lysine. Reaction R07618 (C4K39_0272, C4K39_1792, C4K39_2457), as in step 6 of module M00009.
(5) From the product of step 3: 3-Methylbutanoyl-CoA <=> 3-Methylcrotonyl-CoA. 3-Methylbutanoyl-CoA + FAD <=> 3-Methylcrotonyl-CoA + FADH2 (R04095, EC 1.3.8.4, 1.3.8.7). Catalysed by acyl-CoA dehydrogenase: C4K39_2008, C4K39_2737, C4K39_5881; isovaleryl-CoA dehydrogenase: C4K39_5886.
(6) 3-Methylcrotonyl-CoA <=> 3-Methylglutaconyl-CoA. ATP + 3-Methylcrotonyl-CoA + HCO3- <=> ADP + Orthophosphate + 3-Methylglutaconyl-CoA (R04138, EC 6.4.1.4). Catalysed by 3-methylcrotonyl-CoA carboxylase alpha subunit: C4K39_5889; 3-methylcrotonyl-CoA carboxylase beta subunit: C4K39_5887.
(7) 3-Methylglutaconyl-CoA <=> (S)-3-Hydroxy-3-methylglutaryl-CoA. (S)-3-Hydroxy-3-methylglutaryl-CoA <=> 3-Methylglutaconyl-CoA + H2O (R02085, EC 4.2.1.18). Catalysed by methylglutaconyl-CoA hydratase: C4K39_5888.
(8) (S)-3-Hydroxy-3-methylglutaryl-CoA <=> Acetoacetate. (S)-3-Hydroxy-3-methylglutaryl-CoA <=> Acetyl-CoA + Acetoacetate (R01360, EC 4.1.3.4). Catalysed by hydroxymethylglutaryl-CoA lyase: C4K39_5884.

[Ubiquinone biosynthesis, prokaryotes, chorismate (+ polyprenyl-PP) => ubiquinol (module M00117, complete in this genome)]
(1) Chorismate <=> 4-Hydroxybenzoate. 4-Hydroxybenzoate + Pyruvate <=> Chorismate (R01302, EC 4.1.3.40). Catalysed by chorismate lyase: C4K39_3555.
(2) 4-Hydroxybenzoate + all-trans-Polyprenyl diphosphate <=> 4-Hydroxy-3-polyprenylbenzoate. all-trans-Polyprenyl diphosphate + 4-Hydroxybenzoate <=> 4-Hydroxy-3-polyprenylbenzoate + Diphosphate (R05000, EC 2.5.1.39). Catalysed by 4-hydroxybenzoate polyprenyltransferase: C4K39_0036, C4K39_3554.
(3) 4-Hydroxy-3-polyprenylbenzoate <=> 2-Polyprenylphenol. 2-Polyprenylphenol + CO2 <=> 4-Hydroxy-3-polyprenylbenzoate (R04985, EC 4.1.1.98). Catalysed by 4-hydroxy-3-polyprenylbenzoate decarboxylase: C4K39_3687; flavin prenyltransferase: C4K39_4183.
(4) 2-Polyprenylphenol <=> 2-Polyprenyl-6-hydroxyphenol. 2-Polyprenylphenol + NADPH + H+ + Oxygen <=> 2-Polyprenyl-6-hydroxyphenol + NADP+ + H2O (R08768, EC 1.14.13.240). Catalysed by 2-polyprenylphenol 6-hydroxylase: C4K39_3705.
(5) 2-Polyprenyl-6-hydroxyphenol <=> 2-Polyprenyl-6-methoxyphenol. 2-Polyprenyl-6-hydroxyphenol + S-Adenosyl-L-methionine <=> 2-Polyprenyl-6-methoxyphenol + S-Adenosyl-L-homocysteine (R08769, EC 2.1.1.222). Catalysed by 2-polyprenyl-6-hydroxyphenyl methylase / 3-demethylubiquinone-9 3-methyltransferase: C4K39_6250.
(6) 2-Polyprenyl-6-methoxyphenol <=> 2-Methoxy-6-all-trans-polyprenyl-1,4-benzoquinol. 2-Polyprenyl-6-methoxyphenol + Oxygen <=> 2-Methoxy-6-all-trans-polyprenyl-1,4-benzoquinol + H2O (R12658, EC 1.14.13.-). Catalysed by 2-octaprenyl-6-methoxyphenol hydroxylase: C4K39_3703.
